One subsystem of Gut microbiome atlas model msp_0232, a genome-scale metabolic model of Dorea sp. CAG:317 (metagenomic species pangenome msp_0232): 11 reactions.
The model file names no subsystems; reactions are grouped by the subsystem or pathway that their identifiers have in BiGG, VMH, KEGG or MetaCyc, so a group may be only a fragment of its pathway.

1. 2-Acetolactate pyruvate-lyase (carboxylating), EC 2.2.1.6, 4.1.3.18
   2 Pyruvate + H+ → CO2 + ALCTT  (cytosol)

2. 2,3-Dihydroxy-3-methylbutanoate:NADP+ oxidoreductase (isomerizing), EC 1.1.1.86
   NADPH + H+ + ALCTT → NADP + 2,3-Dihydroxy-isovalerate  (cytosol)

3. 2,3-Dihydroxy-3-methylbutanoate hydro-lyase, EC 4.2.1.9
   2,3-Dihydroxy-isovalerate → H2O + 3-Methyl-2-oxobutanoate  (cytosol)

4. ATP:pantothenate 4'-phosphotransferase, EC 2.7.1.33, 2.7.1.34
   ATP + Pantetheine → ADP + Phosphopantetheine  (cytosol)

5. ATP:pantetheine-4'-phosphate adenylyltransferase, EC 2.7.7.3
   ATP + Phosphopantetheine ⇌ PPi + Dephospho-CoA  (cytosol)

6. ATP:dephospho-CoA 3'-phosphotransferase, EC 2.7.1.24
   ATP + Dephospho-CoA → ADP + CoA  (cytosol)

7. ATP:pantothenate 4'-phosphotransferase, EC 2.7.1.33
   ATP + N-Pantothenoylcysteine ⇌ ADP + (R)-4'-Phosphopantothenoyl-L-cysteine  (cytosol)

8. N-[(R)-4'-Phosphopantothenoyl]-L-cysteine carboxy-lyase, EC 4.1.1.36
   H+ + (R)-4'-Phosphopantothenoyl-L-cysteine → CO2 + Phosphopantetheine  (cytosol)

9. CoA:apo-[acyl-carrier-protein] pantetheinephosphotransferase, EC 2.7.8.7
   CoA + apo-ACP → Adenosine 3-5-bisphosphate + ACP  (cytosol)

10. ATP:pantothenate 4'-phosphotransferase, EC 2.7.1.33
   ATP + PAN → ADP + 4-phosphopantothenate  (cytosol)

11. phosphopantothenate-cysteine ligase, EC 6.3.2.5
   CTP + L-Cysteine + 4-phosphopantothenate → PPi + CMP + (R)-4'-Phosphopantothenoyl-L-cysteine  (cytosol)

Subsystem: Pantothenate and CoA biosynthesis